Glycerophospholipid metabolism in Lactiplantibacillus plantarum
Subsystem of Lactobacillus plantarum strain UC8491 (Tjmoutinho/Lactobacillus), a genome-scale metabolic model of Lactiplantibacillus plantarum. It holds 10 reactions and 10 genes.
The model file names no subsystems; reactions are grouped by the subsystem or pathway that their identifiers have in BiGG, VMH, KEGG or MetaCyc, so a group may be only a fragment of its pathway.

1. sn-Glycero-3-phosphocholine glycerophosphohydrolase, EC 3.1.4.2, 3.1.4.46
   H2O + Glycerophosphocholine -> H+ + Glycerol-3-phosphate + Choline  (cytosol)
   Genes: 1590_._262_._peg_._1683 or 1590_._262_._peg_._1927 or 1590_._262_._peg_._996

2. sn-Glycerol-3-phosphate:oxygen 2-oxidoreductase, EC 1.1.3.21
   O2 + Glycerol-3-phosphate -> H2O2 + Glycerone-phosphate  (cytosol)
   Genes: 1590_._262_._peg_._2125

3. sn-Glycerol-3-phosphate:NADP+ 2-oxidoreductase, EC 1.1.1.94
   NADP + Glycerol-3-phosphate <-> NADPH + H+ + Glycerone-phosphate  (cytosol)
   Genes: 1590_._262_._peg_._3208 or 1590_._262_._peg_._3208

4. sn-Glycerol-3-phosphate:NAD+ 2-oxidoreductase, EC 1.1.1.8, 1.1.1.94
   NAD + Glycerol-3-phosphate <-> NADH + H+ + Glycerone-phosphate  (cytosol)
   Genes: 1590_._262_._peg_._3208 or 1590_._262_._peg_._3208

5. Acyl-CoA:glycerone-phosphate O-acyltransferase, EC 2.3.1.42
   Glycerone-phosphate + Acyl-CoA <-> CoA + Acylglycerone phosphate  (cytosol)
   Genes: 1590_._262_._peg_._1890

6. sn-Glycero-3-phosphoethanolamine glycerophosphohydrolase, EC 3.1.4.2, 3.1.4.46
   H2O + Glycerophosphoethanolamine <-> H+ + Glycerol-3-phosphate + Aminoethanol  (cytosol)
   Genes: 1590_._262_._peg_._1683 or 1590_._262_._peg_._1927 or 1590_._262_._peg_._996

7. CTP:sn-glycerol-3-phosphate cytidylyltransferase, EC 2.7.7.39
   CTP + Glycerol-3-phosphate <-> PPi + CDPglycerol  (cytosol)
   Genes: 1590_._262_._peg_._3242

8. ethanolamine ammonia-lyase (acetaldehyde-forming), EC 4.3.1.7
   Aminoethanol <-> NH3 + Acetaldehyde  (cytosol)
   Genes: 1590_._262_._peg_._1775

9. ATP:choline phosphotransferase, EC 2.7.1.32
   ATP + Choline <-> ADP + H+ + Phosphocholine  (cytosol)
   Genes: 1590_._262_._peg_._1144

10. CTP:ethanolamine-phosphate cytidylyltransferase, EC 2.7.7.14
   CTP + Phosphoethanolamine <-> PPi + CDPethanolamine  (cytosol)
   Genes: 1590_._262_._peg_._953

Genes: 1590_._262_._peg_._1775, 1590_._262_._peg_._2125, 1590_._262_._peg_._3208, 1590_._262_._peg_._1683, 1590_._262_._peg_._1927, 1590_._262_._peg_._996, 1590_._262_._peg_._953, 1590_._262_._peg_._1144, 1590_._262_._peg_._1890, 1590_._262_._peg_._3242